AGORA2 Streptococcus oralis SK313: NAD metabolism
Organism: Streptococcus oralis SK313
13 reactions and 11 genes.

1. NAD Kinase (NADK), EC 2.7.1.23
   ATP + Nicotinamide adenine dinucleotide -> ADP + proton + Nicotinamide adenine dinucleotide phosphate  (cytosol)
   Genes: Streptococcus_oralis_SK313__.RAST.CDS.722 or Streptococcus_oralis_SK313__.RAST.CDS.721
   Rhea 18632; KEGG R00104; MetaNetX MNXR101882

2. NAD kinase (dTTP) (NADK2), EC 2.7.1.23
   dTTP + Nicotinamide adenine dinucleotide -> dTDP + proton + Nicotinamide adenine dinucleotide phosphate  (cytosol)
   Genes: Streptococcus_oralis_SK313__.RAST.CDS.721 or Streptococcus_oralis_SK313__.RAST.CDS.722
   MetaNetX MNXR94325

3. nicotinamide-nucleotide adenylyltransferase (NMNAT), EC 2.7.7.1, 2.7.7.18
   ATP + proton + NMN -> Nicotinamide adenine dinucleotide + Diphosphate  (cytosol)
   Genes: Streptococcus_oralis_SK313__.RAST.CDS.1720
   Rhea 21363; KEGG R00137; MetaNetX MNXR95841

4. NMN phosphatase (NMNPH), EC 3.1.3.2
   ADP + proton + NMN -> ATP + N-Ribosylnicotinamide  (cytosol)
   Genes: Streptococcus_oralis_SK313__.RAST.CDS.1720
   MetaNetX MNXR4644

5. Purine-Nucleoside Phosphorylase (PNP), EC 2.4.2.-, 2.4.2.1
   hydrogenphosphate + N-Ribosylnicotinamide <-> proton + Nicotinamide + alpha-D-Ribose 1-phosphate  (cytosol)
   Genes: (Streptococcus_oralis_SK313__.RAST.CDS.984 or Streptococcus_oralis_SK313__.RAST.CDS.981) or Streptococcus_oralis_SK313__.RAST.CDS.984
   KEGG R02294; MetaNetX MNXR103048

6. nicotinamidase (NNAM), EC 3.5.1.19
   Water + Nicotinamide -> Nicotinate + Ammonium  (cytosol)
   Genes: Streptococcus_oralis_SK313__.RAST.CDS.1230
   MetaNetX MNXR83458

7. NAPRTase (NAPRT), EC 2.4.2.11
   proton + Nicotinate + 5-Phospho-alpha-D-ribose 1-diphosphate -> Nicotinate D-ribonucleotide + Diphosphate  (cytosol)
   Genes: Streptococcus_oralis_SK313__.RAST.CDS.430
   MetaNetX MNXR101910

8. Nicotinate-Nucleotide Adenylyltransferase (NNATr), EC 2.7.7.1, 2.7.7.18
   ATP + proton + Nicotinate D-ribonucleotide -> Deamino-NAD+ + Diphosphate  (cytosol)
   Genes: Streptococcus_oralis_SK313__.RAST.CDS.1349
   Rhea 22863; KEGG R03005; MetaNetX MNXR101978

9. NAD synthase (nh3) (NADS1), EC 6.3.1.5, 6.3.5.1
   ATP + Deamino-NAD+ + Ammonium -> AMP + proton + Nicotinamide adenine dinucleotide + Diphosphate  (cytosol)
   Genes: Streptococcus_oralis_SK313__.RAST.CDS.431
   Rhea 21191; KEGG R00189; MetaNetX MNXR101897

10. Nicotinate-nucleotide dimethylbenzimidazole phosphoribosyltransferase (NNDMBRT), EC 2.4.2.21
   5,6-Dimethylbenzimidazole + Nicotinate D-ribonucleotide -> N1-(5-Phospho-alpha-D-ribosyl)-5,6-dimethylbenzimidazole + proton + Nicotinate  (cytosol)
   MetaNetX MNXR3837

11. nucleotide phosphatase (NP1_r), EC 2.4.2.1
   proton + Nicotinate + alpha-D-Ribose 1-phosphate <-> Nicotinate D-ribonucleoside + hydrogenphosphate  (cytosol)
   Genes: Streptococcus_oralis_SK313__.RAST.CDS.984 or Streptococcus_oralis_SK313__.RAST.CDS.981
   MetaNetX MNXR3856

12. Nicotinate D-Ribonucleotide Phosphohydrolase (NT5C), EC 3.1.3.-, 3.1.3.5
   Water + Nicotinate D-ribonucleotide -> Nicotinate D-ribonucleoside + hydrogenphosphate  (cytosol)
   Genes: Streptococcus_oralis_SK313__.RAST.CDS.1709
   Rhea 30938; KEGG R03346; MetaNetX MNXR102027

13. NADH peroxidase (NPR)
   Hydrogen peroxide + proton + Nicotinamide adenine dinucleotide - reduced -> 2 Water + Nicotinamide adenine dinucleotide  (cytosol)
   Genes: Streptococcus_oralis_SK313__.RAST.CDS.1117

Genes: Streptococcus_oralis_SK313__.RAST.CDS.722, Streptococcus_oralis_SK313__.RAST.CDS.721, Streptococcus_oralis_SK313__.RAST.CDS.431, Streptococcus_oralis_SK313__.RAST.CDS.430, Streptococcus_oralis_SK313__.RAST.CDS.1720, Streptococcus_oralis_SK313__.RAST.CDS.1230, Streptococcus_oralis_SK313__.RAST.CDS.1349, Streptococcus_oralis_SK313__.RAST.CDS.984, Streptococcus_oralis_SK313__.RAST.CDS.981, Streptococcus_oralis_SK313__.RAST.CDS.1117, Streptococcus_oralis_SK313__.RAST.CDS.1709